Reactions with no subsystem in Yarrowia lipolytica (part 4 of 10)
Subsystem of v4.1.2 (JBiaggi/GECKO), a genome-scale metabolic model of Yarrowia lipolytica. It holds 2514 reactions and 838 genes.

reaction | equation | compartment | EC | gene rule | PMID
L-lysine transport (reversible) | 3.98371 prot_Q6CE13 [cytoplasm] + H+ [cytoplasm] + L-lysine [cytoplasm] → H+ [extracellular] + L-lysine [extracellular] | several | - | YALI0B19492g | -
L-lysine transport | 3.98371 prot_Q6CE13 [cytoplasm] + H+ [extracellular] + L-lysine [extracellular] → H+ [cytoplasm] + L-lysine [cytoplasm] | several | - | YALI0B19492g | -
L-lysine transport (reversible) | 7.9555 prot_Q6CE01 [cytoplasm] + H+ [cytoplasm] + L-lysine [cytoplasm] → H+ [extracellular] + L-lysine [extracellular] | several | - | YALI0B19800g | -
L-lysine transport | 7.9555 prot_Q6CE01 [cytoplasm] + H+ [extracellular] + L-lysine [extracellular] → H+ [cytoplasm] + L-lysine [cytoplasm] | several | - | YALI0B19800g | -
L-lysine transport (reversible) | 1.98164 prot_Q6CCF3 [cytoplasm] + H+ [cytoplasm] + L-lysine [cytoplasm] → H+ [extracellular] + L-lysine [extracellular] | several | - | YALI0C09889g | -
L-lysine transport | 1.98164 prot_Q6CCF3 [cytoplasm] + H+ [extracellular] + L-lysine [extracellular] → H+ [cytoplasm] + L-lysine [cytoplasm] | several | - | YALI0C09889g | -
L-lysine transport (reversible) | 0.66625 prot_Q6CBM6 [cytoplasm] + H+ [cytoplasm] + L-lysine [cytoplasm] → H+ [extracellular] + L-lysine [extracellular] | several | - | YALI0C17237g | -
L-lysine transport | 0.66625 prot_Q6CBM6 [cytoplasm] + H+ [extracellular] + L-lysine [extracellular] → H+ [cytoplasm] + L-lysine [cytoplasm] | several | - | YALI0C17237g | -
L-lysine transport (reversible) | 0.758813 prot_Q6C6E2 [cytoplasm] + H+ [cytoplasm] + L-lysine [cytoplasm] → H+ [extracellular] + L-lysine [extracellular] | several | - | YALI0E10219g | -
L-lysine transport | 0.758813 prot_Q6C6E2 [cytoplasm] + H+ [extracellular] + L-lysine [extracellular] → H+ [cytoplasm] + L-lysine [cytoplasm] | several | - | YALI0E10219g | -
L-lysine transport (reversible) | 5.12325 prot_Q6C122 [cytoplasm] + H+ [cytoplasm] + L-lysine [cytoplasm] → H+ [extracellular] + L-lysine [extracellular] | several | - | YALI0F19866g | -
lysine transport | L-lysine [cytoplasm] → L-lysine [mitochondrion] | several | - | - | -
L-phenylalanine transport | 2.02138 prot_Q6C122 [cytoplasm] + H+ [extracellular] + L-phenylalanine [extracellular] → H+ [cytoplasm] + L-phenylalanine [cytoplasm] | several | - | YALI0F19866g | -
L-phenylalanine transport (reversible) | 0.865925 prot_Q6CED5 [cytoplasm] + H+ [cytoplasm] + L-phenylalanine [cytoplasm] → H+ [extracellular] + L-phenylalanine [extracellular] | several | - | YALI0B16522g | -
L-phenylalanine transport | 0.865925 prot_Q6CED5 [cytoplasm] + H+ [extracellular] + L-phenylalanine [extracellular] → H+ [cytoplasm] + L-phenylalanine [cytoplasm] | several | - | YALI0B16522g | -
L-phenylalanine transport (reversible) | 2.93082 prot_Q6CE13 [cytoplasm] + H+ [cytoplasm] + L-phenylalanine [cytoplasm] → H+ [extracellular] + L-phenylalanine [extracellular] | several | - | YALI0B19492g | -
L-phenylalanine transport | 2.93082 prot_Q6CE13 [cytoplasm] + H+ [extracellular] + L-phenylalanine [extracellular] → H+ [cytoplasm] + L-phenylalanine [cytoplasm] | several | - | YALI0B19492g | -
L-phenylalanine transport (reversible) | 3.81463 prot_Q6CE01 [cytoplasm] + H+ [cytoplasm] + L-phenylalanine [cytoplasm] → H+ [extracellular] + L-phenylalanine [extracellular] | several | - | YALI0B19800g | -
L-phenylalanine transport | 3.81463 prot_Q6CE01 [cytoplasm] + H+ [extracellular] + L-phenylalanine [extracellular] → H+ [cytoplasm] + L-phenylalanine [cytoplasm] | several | - | YALI0B19800g | -
L-phenylalanine transport (reversible) | 1.62867 prot_Q6CCF3 [cytoplasm] + H+ [cytoplasm] + L-phenylalanine [cytoplasm] → H+ [extracellular] + L-phenylalanine [extracellular] | several | - | YALI0C09889g | -
L-phenylalanine transport | 1.62867 prot_Q6CCF3 [cytoplasm] + H+ [extracellular] + L-phenylalanine [extracellular] → H+ [cytoplasm] + L-phenylalanine [cytoplasm] | several | - | YALI0C09889g | -
L-phenylalanine transport (reversible) | 0.540446 prot_Q6CBM6 [cytoplasm] + H+ [cytoplasm] + L-phenylalanine [cytoplasm] → H+ [extracellular] + L-phenylalanine [extracellular] | several | - | YALI0C17237g | -
L-phenylalanine transport | 0.540446 prot_Q6CBM6 [cytoplasm] + H+ [extracellular] + L-phenylalanine [extracellular] → H+ [cytoplasm] + L-phenylalanine [cytoplasm] | several | - | YALI0C17237g | -
L-phenylalanine transport (reversible) | 0.752086 prot_Q6C6E2 [cytoplasm] + H+ [cytoplasm] + L-phenylalanine [cytoplasm] → H+ [extracellular] + L-phenylalanine [extracellular] | several | - | YALI0E10219g | -
L-phenylalanine transport | 0.752086 prot_Q6C6E2 [cytoplasm] + H+ [extracellular] + L-phenylalanine [extracellular] → H+ [cytoplasm] + L-phenylalanine [cytoplasm] | several | - | YALI0E10219g | -
L-phenylalanine transport (reversible) | 2.02138 prot_Q6C122 [cytoplasm] + H+ [cytoplasm] + L-phenylalanine [cytoplasm] → H+ [extracellular] + L-phenylalanine [extracellular] | several | - | YALI0F19866g | -
phenylalanine transport | L-phenylalanine [cytoplasm] → L-phenylalanine [mitochondrion] | several | - | - | -
L-proline transport | 3.42347 prot_Q6C122 [cytoplasm] + H+ [extracellular] + L-proline [extracellular] → H+ [cytoplasm] + L-proline [cytoplasm] | several | - | YALI0F19866g | -
L-proline transport (reversible) | 1.0492 prot_Q6CF79 [cytoplasm] + H+ [cytoplasm] + L-proline [cytoplasm] → H+ [extracellular] + L-proline [extracellular] | several | - | YALI0B09537g | -
L-proline transport | 1.0492 prot_Q6CF79 [cytoplasm] + H+ [extracellular] + L-proline [extracellular] → H+ [cytoplasm] + L-proline [cytoplasm] | several | - | YALI0B09537g | -
L-proline transport (reversible) | 0.386368 prot_Q6CED5 [cytoplasm] + H+ [cytoplasm] + L-proline [cytoplasm] → H+ [extracellular] + L-proline [extracellular] | several | - | YALI0B16522g | -
L-proline transport | 0.386368 prot_Q6CED5 [cytoplasm] + H+ [extracellular] + L-proline [extracellular] → H+ [cytoplasm] + L-proline [cytoplasm] | several | - | YALI0B16522g | -
L-proline transport (reversible) | 1.53402 prot_Q6CE13 [cytoplasm] + H+ [cytoplasm] + L-proline [cytoplasm] → H+ [extracellular] + L-proline [extracellular] | several | - | YALI0B19492g | -
L-proline transport | 1.53402 prot_Q6CE13 [cytoplasm] + H+ [extracellular] + L-proline [extracellular] → H+ [cytoplasm] + L-proline [cytoplasm] | several | - | YALI0B19492g | -
L-proline transport (reversible) | 4.62769 prot_Q6CE01 [cytoplasm] + H+ [cytoplasm] + L-proline [cytoplasm] → H+ [extracellular] + L-proline [extracellular] | several | - | YALI0B19800g | -
L-proline transport | 4.62769 prot_Q6CE01 [cytoplasm] + H+ [extracellular] + L-proline [extracellular] → H+ [cytoplasm] + L-proline [cytoplasm] | several | - | YALI0B19800g | -
L-proline transport (reversible) | 1.16124 prot_Q6CCF3 [cytoplasm] + H+ [cytoplasm] + L-proline [cytoplasm] → H+ [extracellular] + L-proline [extracellular] | several | - | YALI0C09889g | -
L-proline transport | 1.16124 prot_Q6CCF3 [cytoplasm] + H+ [extracellular] + L-proline [extracellular] → H+ [cytoplasm] + L-proline [cytoplasm] | several | - | YALI0C09889g | -
L-proline transport (reversible) | 0.252841 prot_Q6CBM6 [cytoplasm] + H+ [cytoplasm] + L-proline [cytoplasm] → H+ [extracellular] + L-proline [extracellular] | several | - | YALI0C17237g | -
L-proline transport | 0.252841 prot_Q6CBM6 [cytoplasm] + H+ [extracellular] + L-proline [extracellular] → H+ [cytoplasm] + L-proline [cytoplasm] | several | - | YALI0C17237g | -
L-proline transport (reversible) | 0.349342 prot_Q6C902 [cytoplasm] + H+ [cytoplasm] + L-proline [cytoplasm] → H+ [extracellular] + L-proline [extracellular] | several | - | YALI0D15422g | -
L-proline transport | 0.349342 prot_Q6C902 [cytoplasm] + H+ [extracellular] + L-proline [extracellular] → H+ [cytoplasm] + L-proline [cytoplasm] | several | - | YALI0D15422g | -
L-proline transport (reversible) | 0.390326 prot_Q6C6E2 [cytoplasm] + H+ [cytoplasm] + L-proline [cytoplasm] → H+ [extracellular] + L-proline [extracellular] | several | - | YALI0E10219g | -
L-proline transport | 0.390326 prot_Q6C6E2 [cytoplasm] + H+ [extracellular] + L-proline [extracellular] → H+ [cytoplasm] + L-proline [cytoplasm] | several | - | YALI0E10219g | -
L-proline transport (reversible) | 3.42347 prot_Q6C122 [cytoplasm] + H+ [cytoplasm] + L-proline [cytoplasm] → H+ [extracellular] + L-proline [extracellular] | several | - | YALI0F19866g | -
L-proline transport | L-proline [cytoplasm] → L-proline [mitochondrion] | several | - | - | -
L-proline transport (reversible) | L-proline [mitochondrion] → L-proline [cytoplasm] | several | - | - | -
L-serine transport | 5.78424 prot_Q6C122 [cytoplasm] + H+ [extracellular] + L-serine [extracellular] → H+ [cytoplasm] + L-serine [cytoplasm] | several | - | YALI0F19866g | -
L-serine transport (reversible) | 2.08579 prot_Q6CED5 [cytoplasm] + H+ [cytoplasm] + L-serine [cytoplasm] → H+ [extracellular] + L-serine [extracellular] | several | - | YALI0B16522g | -
L-serine transport | 2.08579 prot_Q6CED5 [cytoplasm] + H+ [extracellular] + L-serine [extracellular] → H+ [cytoplasm] + L-serine [cytoplasm] | several | - | YALI0B16522g | -
L-serine transport (reversible) | 5.78424 prot_Q6C122 [cytoplasm] + H+ [cytoplasm] + L-serine [cytoplasm] → H+ [extracellular] + L-serine [extracellular] | several | - | YALI0F19866g | -
L-serine transport | 11.0745 prot_Q6CE13 [cytoplasm] + H+ [extracellular] + L-serine [extracellular] → H+ [cytoplasm] + L-serine [cytoplasm] | several | - | YALI0B19492g | -
L-serine transport (reversible) | 11.0745 prot_Q6CE13 [cytoplasm] + H+ [cytoplasm] + L-serine [cytoplasm] → H+ [extracellular] + L-serine [extracellular] | several | - | YALI0B19492g | -
L-serine transport | 11.6826 prot_Q6CE01 [cytoplasm] + H+ [extracellular] + L-serine [extracellular] → H+ [cytoplasm] + L-serine [cytoplasm] | several | - | YALI0B19800g | -
L-serine transport (reversible) | 11.6826 prot_Q6CE01 [cytoplasm] + H+ [cytoplasm] + L-serine [cytoplasm] → H+ [extracellular] + L-serine [extracellular] | several | - | YALI0B19800g | -
L-serine transport | 6.31898 prot_Q6CDH6 [cytoplasm] + H+ [extracellular] + L-serine [extracellular] → H+ [cytoplasm] + L-serine [cytoplasm] | several | - | YALI0C00451g | -
L-serine transport (reversible) | 6.31898 prot_Q6CDH6 [cytoplasm] + H+ [cytoplasm] + L-serine [cytoplasm] → H+ [extracellular] + L-serine [extracellular] | several | - | YALI0C00451g | -
L-serine transport | 3.11014 prot_Q6CCF3 [cytoplasm] + H+ [extracellular] + L-serine [extracellular] → H+ [cytoplasm] + L-serine [cytoplasm] | several | - | YALI0C09889g | -
L-serine transport (reversible) | 3.11014 prot_Q6CCF3 [cytoplasm] + H+ [cytoplasm] + L-serine [cytoplasm] → H+ [extracellular] + L-serine [extracellular] | several | - | YALI0C09889g | -
L-serine transport | 1.68703 prot_Q6CBM6 [cytoplasm] + H+ [extracellular] + L-serine [extracellular] → H+ [cytoplasm] + L-serine [cytoplasm] | several | - | YALI0C17237g | -
L-serine transport (reversible) | 1.68703 prot_Q6CBM6 [cytoplasm] + H+ [cytoplasm] + L-serine [cytoplasm] → H+ [extracellular] + L-serine [extracellular] | several | - | YALI0C17237g | -
L-serine transport | 2.28733 prot_Q6C902 [cytoplasm] + H+ [extracellular] + L-serine [extracellular] → H+ [cytoplasm] + L-serine [cytoplasm] | several | - | YALI0D15422g | -
L-serine transport (reversible) | 2.28733 prot_Q6C902 [cytoplasm] + H+ [cytoplasm] + L-serine [cytoplasm] → H+ [extracellular] + L-serine [extracellular] | several | - | YALI0D15422g | -
L-serine transport | 1.78197 prot_Q6C6E2 [cytoplasm] + H+ [extracellular] + L-serine [extracellular] → H+ [cytoplasm] + L-serine [cytoplasm] | several | - | YALI0E10219g | -
L-serine transport (reversible) | 1.78197 prot_Q6C6E2 [cytoplasm] + H+ [cytoplasm] + L-serine [cytoplasm] → H+ [extracellular] + L-serine [extracellular] | several | - | YALI0E10219g | -
L-serine transport | 75.5615 prot_Q6C563 [cytoplasm] + H+ [extracellular] + L-serine [extracellular] → H+ [cytoplasm] + L-serine [cytoplasm] | several | - | YALI0E20713g | -
L-serine transport (reversible) | 75.5615 prot_Q6C563 [cytoplasm] + H+ [cytoplasm] + L-serine [cytoplasm] → H+ [extracellular] + L-serine [extracellular] | several | - | YALI0E20713g | -
L-serine transport | L-serine [cytoplasm] → L-serine [endoplasmic reticulum] | several | - | - | -
L-serine transport (reversible) | L-serine [endoplasmic reticulum] → L-serine [cytoplasm] | several | - | - | -
serine transport | L-serine [cytoplasm] → L-serine [mitochondrion] | several | - | - | -
serine transport (reversible) | L-serine [mitochondrion] → L-serine [cytoplasm] | several | - | - | -
L-serine transport, cytoplasm-ER membrane | L-serine [cytoplasm] → L-serine [endoplasmic reticulum membrane] | several | - | - | -
L-serine transport, cytoplasm-ER membrane (reversible) | L-serine [endoplasmic reticulum membrane] → L-serine [cytoplasm] | several | - | - | -
L-threonine transport | 7.60329 prot_Q6C122 [cytoplasm] + H+ [extracellular] + L-threonine [extracellular] → H+ [cytoplasm] + L-threonine [cytoplasm] | several | - | YALI0F19866g | 9489675
L-threonine transport (reversible) | 1.44227 prot_Q6CED5 [cytoplasm] + H+ [cytoplasm] + L-threonine [cytoplasm] → H+ [extracellular] + L-threonine [extracellular] | several | - | YALI0B16522g | 9489675
L-threonine transport | 1.44227 prot_Q6CED5 [cytoplasm] + H+ [extracellular] + L-threonine [extracellular] → H+ [cytoplasm] + L-threonine [cytoplasm] | several | - | YALI0B16522g | 9489675
L-threonine transport (reversible) | 81.1572 prot_Q6CE13 [cytoplasm] + H+ [cytoplasm] + L-threonine [cytoplasm] → H+ [extracellular] + L-threonine [extracellular] | several | - | YALI0B19492g | 9489675
L-threonine transport | 81.1572 prot_Q6CE13 [cytoplasm] + H+ [extracellular] + L-threonine [extracellular] → H+ [cytoplasm] + L-threonine [cytoplasm] | several | - | YALI0B19492g | 9489675
L-threonine transport (reversible) | 50.0383 prot_Q6CE01 [cytoplasm] + H+ [cytoplasm] + L-threonine [cytoplasm] → H+ [extracellular] + L-threonine [extracellular] | several | - | YALI0B19800g | 9489675
L-threonine transport | 50.0383 prot_Q6CE01 [cytoplasm] + H+ [extracellular] + L-threonine [extracellular] → H+ [cytoplasm] + L-threonine [cytoplasm] | several | - | YALI0B19800g | 9489675
L-threonine transport (reversible) | 3.29408 prot_Q6CCF3 [cytoplasm] + H+ [cytoplasm] + L-threonine [cytoplasm] → H+ [extracellular] + L-threonine [extracellular] | several | - | YALI0C09889g | 9489675
L-threonine transport | 3.29408 prot_Q6CCF3 [cytoplasm] + H+ [extracellular] + L-threonine [extracellular] → H+ [cytoplasm] + L-threonine [cytoplasm] | several | - | YALI0C09889g | 9489675
L-threonine transport (reversible) | 1.27652 prot_Q6CBM6 [cytoplasm] + H+ [cytoplasm] + L-threonine [cytoplasm] → H+ [extracellular] + L-threonine [extracellular] | several | - | YALI0C17237g | 9489675
L-threonine transport | 1.27652 prot_Q6CBM6 [cytoplasm] + H+ [extracellular] + L-threonine [extracellular] → H+ [cytoplasm] + L-threonine [cytoplasm] | several | - | YALI0C17237g | 9489675
L-threonine transport (reversible) | 1.36533 prot_Q6C6E2 [cytoplasm] + H+ [cytoplasm] + L-threonine [cytoplasm] → H+ [extracellular] + L-threonine [extracellular] | several | - | YALI0E10219g | 9489675
L-threonine transport | 1.36533 prot_Q6C6E2 [cytoplasm] + H+ [extracellular] + L-threonine [extracellular] → H+ [cytoplasm] + L-threonine [cytoplasm] | several | - | YALI0E10219g | 9489675
L-threonine transport (reversible) | 7.60329 prot_Q6C122 [cytoplasm] + H+ [cytoplasm] + L-threonine [cytoplasm] → H+ [extracellular] + L-threonine [extracellular] | several | - | YALI0F19866g | 9489675
threonine transport | L-threonine [cytoplasm] → L-threonine [mitochondrion] | several | - | - | -
L-tryptophan transport | 5.77118 prot_Q6C122 [cytoplasm] + H+ [extracellular] + L-tryptophan [extracellular] → H+ [cytoplasm] + L-tryptophan [cytoplasm] | several | - | YALI0F19866g | 9573211
L-tryptophan transport (reversible) | 1.11921 prot_Q6CED5 [cytoplasm] + H+ [cytoplasm] + L-tryptophan [cytoplasm] → H+ [extracellular] + L-tryptophan [extracellular] | several | - | YALI0B16522g | 9573211
L-tryptophan transport | 1.11921 prot_Q6CED5 [cytoplasm] + H+ [extracellular] + L-tryptophan [extracellular] → H+ [cytoplasm] + L-tryptophan [cytoplasm] | several | - | YALI0B16522g | 9573211
L-tryptophan transport (reversible) | 15.8667 prot_Q6CE13 [cytoplasm] + H+ [cytoplasm] + L-tryptophan [cytoplasm] → H+ [extracellular] + L-tryptophan [extracellular] | several | - | YALI0B19492g | 9573211
L-tryptophan transport | 15.8667 prot_Q6CE13 [cytoplasm] + H+ [extracellular] + L-tryptophan [extracellular] → H+ [cytoplasm] + L-tryptophan [cytoplasm] | several | - | YALI0B19492g | 9573211
L-tryptophan transport (reversible) | 32.3683 prot_Q6CE01 [cytoplasm] + H+ [cytoplasm] + L-tryptophan [cytoplasm] → H+ [extracellular] + L-tryptophan [extracellular] | several | - | YALI0B19800g | 9573211
L-tryptophan transport | 32.3683 prot_Q6CE01 [cytoplasm] + H+ [extracellular] + L-tryptophan [extracellular] → H+ [cytoplasm] + L-tryptophan [cytoplasm] | several | - | YALI0B19800g | 9573211
L-tryptophan transport (reversible) | 2.64644 prot_Q6CCF3 [cytoplasm] + H+ [cytoplasm] + L-tryptophan [cytoplasm] → H+ [extracellular] + L-tryptophan [extracellular] | several | - | YALI0C09889g | 9573211
L-tryptophan transport | 2.64644 prot_Q6CCF3 [cytoplasm] + H+ [extracellular] + L-tryptophan [extracellular] → H+ [cytoplasm] + L-tryptophan [cytoplasm] | several | - | YALI0C09889g | 9573211
L-tryptophan transport (reversible) | 0.787282 prot_Q6CBM6 [cytoplasm] + H+ [cytoplasm] + L-tryptophan [cytoplasm] → H+ [extracellular] + L-tryptophan [extracellular] | several | - | YALI0C17237g | 9573211
L-tryptophan transport | 0.787282 prot_Q6CBM6 [cytoplasm] + H+ [extracellular] + L-tryptophan [extracellular] → H+ [cytoplasm] + L-tryptophan [cytoplasm] | several | - | YALI0C17237g | 9573211
L-tryptophan transport (reversible) | 1.05846 prot_Q6C6E2 [cytoplasm] + H+ [cytoplasm] + L-tryptophan [cytoplasm] → H+ [extracellular] + L-tryptophan [extracellular] | several | - | YALI0E10219g | 9573211
L-tryptophan transport | 1.05846 prot_Q6C6E2 [cytoplasm] + H+ [extracellular] + L-tryptophan [extracellular] → H+ [cytoplasm] + L-tryptophan [cytoplasm] | several | - | YALI0E10219g | 9573211
L-tryptophan transport (reversible) | 5.77118 prot_Q6C122 [cytoplasm] + H+ [cytoplasm] + L-tryptophan [cytoplasm] → H+ [extracellular] + L-tryptophan [extracellular] | several | - | YALI0F19866g | 9573211
tryptophan transport | L-tryptophan [cytoplasm] → L-tryptophan [mitochondrion] | several | - | - | -
L-tyrosine transport | 2.42279 prot_Q6C122 [cytoplasm] + H+ [extracellular] + L-tyrosine [extracellular] → H+ [cytoplasm] + L-tyrosine [cytoplasm] | several | - | YALI0F19866g | -
L-tyrosine transport (reversible) | 0.892947 prot_Q6CED5 [cytoplasm] + H+ [cytoplasm] + L-tyrosine [cytoplasm] → H+ [extracellular] + L-tyrosine [extracellular] | several | - | YALI0B16522g | -
L-tyrosine transport | 0.892947 prot_Q6CED5 [cytoplasm] + H+ [extracellular] + L-tyrosine [extracellular] → H+ [cytoplasm] + L-tyrosine [cytoplasm] | several | - | YALI0B16522g | -
L-tyrosine transport (reversible) | 9.66452 prot_Q6CE13 [cytoplasm] + H+ [cytoplasm] + L-tyrosine [cytoplasm] → H+ [extracellular] + L-tyrosine [extracellular] | several | - | YALI0B19492g | -
L-tyrosine transport | 9.66452 prot_Q6CE13 [cytoplasm] + H+ [extracellular] + L-tyrosine [extracellular] → H+ [cytoplasm] + L-tyrosine [cytoplasm] | several | - | YALI0B19492g | -
L-tyrosine transport (reversible) | 14.2995 prot_Q6CE01 [cytoplasm] + H+ [cytoplasm] + L-tyrosine [cytoplasm] → H+ [extracellular] + L-tyrosine [extracellular] | several | - | YALI0B19800g | -
L-tyrosine transport | 14.2995 prot_Q6CE01 [cytoplasm] + H+ [extracellular] + L-tyrosine [extracellular] → H+ [cytoplasm] + L-tyrosine [cytoplasm] | several | - | YALI0B19800g | -
L-tyrosine transport (reversible) | 1.98653 prot_Q6CCF3 [cytoplasm] + H+ [cytoplasm] + L-tyrosine [cytoplasm] → H+ [extracellular] + L-tyrosine [extracellular] | several | - | YALI0C09889g | -
L-tyrosine transport | 1.98653 prot_Q6CCF3 [cytoplasm] + H+ [extracellular] + L-tyrosine [extracellular] → H+ [cytoplasm] + L-tyrosine [cytoplasm] | several | - | YALI0C09889g | -
L-tyrosine transport (reversible) | 0.595012 prot_Q6CBM6 [cytoplasm] + H+ [cytoplasm] + L-tyrosine [cytoplasm] → H+ [extracellular] + L-tyrosine [extracellular] | several | - | YALI0C17237g | -
L-tyrosine transport | 0.595012 prot_Q6CBM6 [cytoplasm] + H+ [extracellular] + L-tyrosine [extracellular] → H+ [cytoplasm] + L-tyrosine [cytoplasm] | several | - | YALI0C17237g | -
L-tyrosine transport (reversible) | 0.761652 prot_Q6C6E2 [cytoplasm] + H+ [cytoplasm] + L-tyrosine [cytoplasm] → H+ [extracellular] + L-tyrosine [extracellular] | several | - | YALI0E10219g | -
L-tyrosine transport | 0.761652 prot_Q6C6E2 [cytoplasm] + H+ [extracellular] + L-tyrosine [extracellular] → H+ [cytoplasm] + L-tyrosine [cytoplasm] | several | - | YALI0E10219g | -
L-tyrosine transport (reversible) | 2.42279 prot_Q6C122 [cytoplasm] + H+ [cytoplasm] + L-tyrosine [cytoplasm] → H+ [extracellular] + L-tyrosine [extracellular] | several | - | YALI0F19866g | -
tyrosine transport | L-tyrosine [cytoplasm] → L-tyrosine [mitochondrion] | several | - | - | -
tyrosine transport | L-tyrosine [cytoplasm] → L-tyrosine [peroxisome] | several | - | - | -
tyrosine transport (reversible) | L-tyrosine [peroxisome] → L-tyrosine [cytoplasm] | several | - | - | -
L-valine transport | 8.02596 prot_Q6C122 [cytoplasm] + H+ [extracellular] + L-valine [extracellular] → H+ [cytoplasm] + L-valine [cytoplasm] | several | - | YALI0F19866g | -
L-valine transport (reversible) | 1.60109 prot_Q6CED5 [cytoplasm] + H+ [cytoplasm] + L-valine [cytoplasm] → H+ [extracellular] + L-valine [extracellular] | several | - | YALI0B16522g | -
L-valine transport | 1.60109 prot_Q6CED5 [cytoplasm] + H+ [extracellular] + L-valine [extracellular] → H+ [cytoplasm] + L-valine [cytoplasm] | several | - | YALI0B16522g | -
L-valine transport (reversible) | 52.2391 prot_Q6CE13 [cytoplasm] + H+ [cytoplasm] + L-valine [cytoplasm] → H+ [extracellular] + L-valine [extracellular] | several | - | YALI0B19492g | -
L-valine transport | 52.2391 prot_Q6CE13 [cytoplasm] + H+ [extracellular] + L-valine [extracellular] → H+ [cytoplasm] + L-valine [cytoplasm] | several | - | YALI0B19492g | -
L-valine transport (reversible) | 40.8667 prot_Q6CE01 [cytoplasm] + H+ [cytoplasm] + L-valine [cytoplasm] → H+ [extracellular] + L-valine [extracellular] | several | - | YALI0B19800g | -
L-valine transport | 40.8667 prot_Q6CE01 [cytoplasm] + H+ [extracellular] + L-valine [extracellular] → H+ [cytoplasm] + L-valine [cytoplasm] | several | - | YALI0B19800g | -
L-valine transport (reversible) | 3.85694 prot_Q6CCF3 [cytoplasm] + H+ [cytoplasm] + L-valine [cytoplasm] → H+ [extracellular] + L-valine [extracellular] | several | - | YALI0C09889g | -
L-valine transport | 3.85694 prot_Q6CCF3 [cytoplasm] + H+ [extracellular] + L-valine [extracellular] → H+ [cytoplasm] + L-valine [cytoplasm] | several | - | YALI0C09889g | -
L-valine transport (reversible) | 1.34158 prot_Q6CBM6 [cytoplasm] + H+ [cytoplasm] + L-valine [cytoplasm] → H+ [extracellular] + L-valine [extracellular] | several | - | YALI0C17237g | -
L-valine transport | 1.34158 prot_Q6CBM6 [cytoplasm] + H+ [extracellular] + L-valine [extracellular] → H+ [cytoplasm] + L-valine [cytoplasm] | several | - | YALI0C17237g | -
L-valine transport (reversible) | 1.50777 prot_Q6C6E2 [cytoplasm] + H+ [cytoplasm] + L-valine [cytoplasm] → H+ [extracellular] + L-valine [extracellular] | several | - | YALI0E10219g | -
L-valine transport | 1.50777 prot_Q6C6E2 [cytoplasm] + H+ [extracellular] + L-valine [extracellular] → H+ [cytoplasm] + L-valine [cytoplasm] | several | - | YALI0E10219g | -
L-valine transport (reversible) | 8.02596 prot_Q6C122 [cytoplasm] + H+ [cytoplasm] + L-valine [cytoplasm] → H+ [extracellular] + L-valine [extracellular] | several | - | YALI0F19866g | -
valine transport | L-valine [cytoplasm] → L-valine [mitochondrion] | several | - | - | -
valine transport (reversible) | L-valine [mitochondrion] → L-valine [cytoplasm] | several | - | - | -
orntithine transport | 4.56318 prot_Q6C122 [cytoplasm] + H+ [extracellular] + ornithine [extracellular] → H+ [cytoplasm] + ornithine [cytoplasm] | several | - | YALI0F19866g | -
orntithine transport (reversible) | 0.778316 prot_Q6CED5 [cytoplasm] + H+ [cytoplasm] + ornithine [cytoplasm] → H+ [extracellular] + ornithine [extracellular] | several | - | YALI0B16522g | -
orntithine transport | 0.778316 prot_Q6CED5 [cytoplasm] + H+ [extracellular] + ornithine [extracellular] → H+ [cytoplasm] + ornithine [cytoplasm] | several | - | YALI0B16522g | -
orntithine transport (reversible) | 0.912176 prot_Q6CE18 [cytoplasm] + H+ [cytoplasm] + ornithine [cytoplasm] → H+ [extracellular] + ornithine [extracellular] | several | - | YALI0B19338g | -
orntithine transport | 0.912176 prot_Q6CE18 [cytoplasm] + H+ [extracellular] + ornithine [extracellular] → H+ [cytoplasm] + ornithine [cytoplasm] | several | - | YALI0B19338g | -
orntithine transport (reversible) | 2.48339 prot_Q6CE13 [cytoplasm] + H+ [cytoplasm] + ornithine [cytoplasm] → H+ [extracellular] + ornithine [extracellular] | several | - | YALI0B19492g | -
orntithine transport | 2.48339 prot_Q6CE13 [cytoplasm] + H+ [extracellular] + ornithine [extracellular] → H+ [cytoplasm] + ornithine [cytoplasm] | several | - | YALI0B19492g | -
orntithine transport (reversible) | 6.75107 prot_Q6CE01 [cytoplasm] + H+ [cytoplasm] + ornithine [cytoplasm] → H+ [extracellular] + ornithine [extracellular] | several | - | YALI0B19800g | -
orntithine transport | 6.75107 prot_Q6CE01 [cytoplasm] + H+ [extracellular] + ornithine [extracellular] → H+ [cytoplasm] + ornithine [cytoplasm] | several | - | YALI0B19800g | -
orntithine transport (reversible) | 1.94944 prot_Q6CDH6 [cytoplasm] + H+ [cytoplasm] + ornithine [cytoplasm] → H+ [extracellular] + ornithine [extracellular] | several | - | YALI0C00451g | -
orntithine transport | 1.94944 prot_Q6CDH6 [cytoplasm] + H+ [extracellular] + ornithine [extracellular] → H+ [cytoplasm] + ornithine [cytoplasm] | several | - | YALI0C00451g | -
orntithine transport (reversible) | 1.75177 prot_Q6CCF3 [cytoplasm] + H+ [cytoplasm] + ornithine [cytoplasm] → H+ [extracellular] + ornithine [extracellular] | several | - | YALI0C09889g | -
orntithine transport | 1.75177 prot_Q6CCF3 [cytoplasm] + H+ [extracellular] + ornithine [extracellular] → H+ [cytoplasm] + ornithine [cytoplasm] | several | - | YALI0C09889g | -
orntithine transport (reversible) | 0.567034 prot_Q6CBM6 [cytoplasm] + H+ [cytoplasm] + ornithine [cytoplasm] → H+ [extracellular] + ornithine [extracellular] | several | - | YALI0C17237g | -
orntithine transport | 0.567034 prot_Q6CBM6 [cytoplasm] + H+ [extracellular] + ornithine [extracellular] → H+ [cytoplasm] + ornithine [cytoplasm] | several | - | YALI0C17237g | -
orntithine transport (reversible) | 0.670265 prot_Q6C6E2 [cytoplasm] + H+ [cytoplasm] + ornithine [cytoplasm] → H+ [extracellular] + ornithine [extracellular] | several | - | YALI0E10219g | -
orntithine transport | 0.670265 prot_Q6C6E2 [cytoplasm] + H+ [extracellular] + ornithine [extracellular] → H+ [cytoplasm] + ornithine [cytoplasm] | several | - | YALI0E10219g | -
orntithine transport (reversible) | 4.56318 prot_Q6C122 [cytoplasm] + H+ [cytoplasm] + ornithine [cytoplasm] → H+ [extracellular] + ornithine [extracellular] | several | - | YALI0F19866g | -
S-adenosyl-L-methionine transport | 5.76233 prot_Q6C122 [cytoplasm] + H+ [extracellular] + S-adenosyl-L-methionine [extracellular] → H+ [cytoplasm] + S-adenosyl-L-methionine [cytoplasm] | several | - | YALI0F19866g | -
diphthine synthase | 0.33027 prot_Q6C1E0 + 2-(3-amino-3-carboxypropyl)-L-histidine + S-adenosyl-L-methionine → 2-[3-carboxy-3-(methylammonio)propyl]-L-histidine + H+ + S-adenosyl-L-homocysteine | cytoplasm | 2.1.1.314 | YALI0F17138g | 1508200
nicotinamide N-methyltransferase | 12.4884 prot_Q6CHE9 + nicotinamide + S-adenosyl-L-methionine → 1-methylnicotinamide + S-adenosyl-L-homocysteine | cytoplasm | 2.1.1.- | YALI0A09636g | 12736687
S-adenosyl-L-methionine transport | 12.2898 prot_Q6CBG0 [cytoplasm] + S-adenosyl-L-methionine [cytoplasm] → S-adenosyl-L-methionine [mitochondrion] | several | - | YALI0C19195g | 14609944
S-adenosyl-L-methionine transport (reversible) | 12.2898 prot_Q6CBG0 [cytoplasm] + S-adenosyl-L-methionine [mitochondrion] → S-adenosyl-L-methionine [cytoplasm] | several | - | YALI0C19195g | 14609944
S-adenosyl-L-methionine transport, cytoplasm-ER membrane | S-adenosyl-L-methionine [cytoplasm] → S-adenosyl-L-methionine [endoplasmic reticulum membrane] | several | - | - | -
S-adenosyl-L-methionine transport, cytoplasm-ER membrane (reversible) | S-adenosyl-L-methionine [endoplasmic reticulum membrane] → S-adenosyl-L-methionine [cytoplasm] | several | - | - | -
spermidine transport | 7.03467 prot_Q6C122 [cytoplasm] + H+ [cytoplasm] + spermidine [extracellular] → H+ [extracellular] + spermidine [cytoplasm] | several | - | YALI0F19866g | 17218313, 9920864
deoxyhypusine synthase, cytosolic/mitochondrial | 693.278 prot_Q6CG56 [cytoplasm] + H2O [cytoplasm] + spermidine [cytoplasm] + ubiquinone-6 [mitochondrion] → 4-aminobutanal [cytoplasm] + trimethylenediamine [cytoplasm] + ubiquinol-6 [mitochondrion] | several | 2.5.1.46 | YALI0B00726g | -
4-aminobutanal transport | 4-aminobutanal [cytoplasm] → 4-aminobutanal [mitochondrion] | several | - | - | -
4-aminobutanal transport (reversible) | 4-aminobutanal [mitochondrion] → 4-aminobutanal [cytoplasm] | several | - | - | -
spermidine transport (reversible) | 2.85327 prot_Q6CGW3 [cytoplasm] + H+ [extracellular] + spermidine [cytoplasm] → H+ [cytoplasm] + spermidine [extracellular] | several | - | YALI0A15576g | 17218313, 9920864
spermidine transport | 2.85327 prot_Q6CGW3 [cytoplasm] + H+ [cytoplasm] + spermidine [extracellular] → H+ [extracellular] + spermidine [cytoplasm] | several | - | YALI0A15576g | 17218313, 9920864
spermidine transport (reversible) | 0.852539 prot_Q6C6E2 [cytoplasm] + H+ [extracellular] + spermidine [cytoplasm] → H+ [cytoplasm] + spermidine [extracellular] | several | - | YALI0E10219g | 17218313, 9920864
spermidine transport | 0.852539 prot_Q6C6E2 [cytoplasm] + H+ [cytoplasm] + spermidine [extracellular] → H+ [extracellular] + spermidine [cytoplasm] | several | - | YALI0E10219g | 17218313, 9920864
spermidine transport (reversible) | 25.859 prot_Q6C2K7 [cytoplasm] + H+ [extracellular] + spermidine [cytoplasm] → H+ [cytoplasm] + spermidine [extracellular] | several | - | YALI0F07062g | 17218313, 9920864
spermidine transport | 25.859 prot_Q6C2K7 [cytoplasm] + H+ [cytoplasm] + spermidine [extracellular] → H+ [extracellular] + spermidine [cytoplasm] | several | - | YALI0F07062g | 17218313, 9920864
spermidine transport (reversible) | 7.03467 prot_Q6C122 [cytoplasm] + H+ [extracellular] + spermidine [cytoplasm] → H+ [cytoplasm] + spermidine [extracellular] | several | - | YALI0F19866g | 17218313, 9920864
spermidine transport | 14.8457 prot_Q6CFS8 [cytoplasm] + H+ [cytoplasm] + spermidine [extracellular] → H+ [extracellular] + spermidine [cytoplasm] | several | - | YALI0B04202g | 17218313, 9920864
spermidine transport (reversible) | 14.8457 prot_Q6CFS8 [cytoplasm] + H+ [extracellular] + spermidine [cytoplasm] → H+ [cytoplasm] + spermidine [extracellular] | several | - | YALI0B04202g | 17218313, 9920864
spermidine transport | 0.999502 prot_Q6CED5 [cytoplasm] + H+ [cytoplasm] + spermidine [extracellular] → H+ [extracellular] + spermidine [cytoplasm] | several | - | YALI0B16522g | 17218313, 9920864
spermidine transport (reversible) | 0.999502 prot_Q6CED5 [cytoplasm] + H+ [extracellular] + spermidine [cytoplasm] → H+ [cytoplasm] + spermidine [extracellular] | several | - | YALI0B16522g | 17218313, 9920864
spermidine transport | 45.147 prot_Q6CE13 [cytoplasm] + H+ [cytoplasm] + spermidine [extracellular] → H+ [extracellular] + spermidine [cytoplasm] | several | - | YALI0B19492g | 17218313, 9920864
spermidine transport (reversible) | 45.147 prot_Q6CE13 [cytoplasm] + H+ [extracellular] + spermidine [cytoplasm] → H+ [cytoplasm] + spermidine [extracellular] | several | - | YALI0B19492g | 17218313, 9920864
spermidine transport | 31.2858 prot_Q6CE01 [cytoplasm] + H+ [cytoplasm] + spermidine [extracellular] → H+ [extracellular] + spermidine [cytoplasm] | several | - | YALI0B19800g | 17218313, 9920864
spermidine transport (reversible) | 31.2858 prot_Q6CE01 [cytoplasm] + H+ [extracellular] + spermidine [cytoplasm] → H+ [cytoplasm] + spermidine [extracellular] | several | - | YALI0B19800g | 17218313, 9920864
spermidine transport | 1.15786 prot_Q6CCP6 [cytoplasm] + H+ [cytoplasm] + spermidine [extracellular] → H+ [extracellular] + spermidine [cytoplasm] | several | - | YALI0C07678g | 17218313, 9920864
spermidine transport (reversible) | 1.15786 prot_Q6CCP6 [cytoplasm] + H+ [extracellular] + spermidine [cytoplasm] → H+ [cytoplasm] + spermidine [extracellular] | several | - | YALI0C07678g | 17218313, 9920864
spermidine transport | 2.12469 prot_Q6CCF3 [cytoplasm] + H+ [cytoplasm] + spermidine [extracellular] → H+ [extracellular] + spermidine [cytoplasm] | several | - | YALI0C09889g | 17218313, 9920864
spermidine transport (reversible) | 2.12469 prot_Q6CCF3 [cytoplasm] + H+ [extracellular] + spermidine [cytoplasm] → H+ [cytoplasm] + spermidine [extracellular] | several | - | YALI0C09889g | 17218313, 9920864
spermidine transport | 19.212 prot_Q6CBT1 [cytoplasm] + H+ [cytoplasm] + spermidine [extracellular] → H+ [extracellular] + spermidine [cytoplasm] | several | - | YALI0C15807g | 17218313, 9920864
spermidine transport (reversible) | 19.212 prot_Q6CBT1 [cytoplasm] + H+ [extracellular] + spermidine [cytoplasm] → H+ [cytoplasm] + spermidine [extracellular] | several | - | YALI0C15807g | 17218313, 9920864
spermidine transport | 0.81383 prot_Q6CBM6 [cytoplasm] + H+ [cytoplasm] + spermidine [extracellular] → H+ [extracellular] + spermidine [cytoplasm] | several | - | YALI0C17237g | 17218313, 9920864
spermidine transport (reversible) | 0.81383 prot_Q6CBM6 [cytoplasm] + H+ [extracellular] + spermidine [cytoplasm] → H+ [cytoplasm] + spermidine [extracellular] | several | - | YALI0C17237g | 17218313, 9920864
spermidine transport | 2.85327 prot_Q6CGW3 [cytoplasm] + H+ [vacuole] + spermidine [cytoplasm] → H+ [cytoplasm] + spermidine [vacuole] | several | - | YALI0A15576g | 11171066